One subsystem of AGORA 1.03 Peptoniphilus lacrimalis DSM 7455, a genome-scale metabolic model of Peptoniphilus lacrimalis DSM 7455: 6 reactions and 8 genes.

1. Alanine Racemase, EC 5.1.1.1
   L-alanine <-> D-alanine  (cytosol)
   Genes: 1122949.3.peg.969

2. D-alanine--D-alanine ligase (EC 6.3.2.4)
   2 D-alanine + ATP -> ADP + D-Alanyl-D-alanine + H+ + phosphate  (cytosol)
   Genes: unknown gene

3. N-Acetyl-L-Aspartate Amidohydrolase, EC 3.5.1.14, 3.5.1.15
   N-acetyl-L-aspartate(2-) + H2O -> acetate + L-aspartate(1-)  (cytosol)
   Genes: g.29655.CDS.1537

4. asparagine synthetase, EC 6.3.1.1, 6.3.5.4
   L-aspartate(1-) + ATP + Ammonium -> AMP + L-asparagine + H+ + Diphosphate  (cytosol)
   Genes: 1122949.3.peg.544

5. L-aspartase, EC 4.3.1.1
   L-aspartate(1-) -> Fumarate + Ammonium  (cytosol)
   Genes: 1122949.3.peg.1449

6. Aspartate Transaminase, EC 2.6.1.1
   2-Oxoglutarate + L-aspartate(1-) <-> L-glutamate(1-) + Oxaloacetate  (cytosol)
   Genes: 1122949.3.peg.154 or 1122949.3.peg.1601 or 1122949.3.peg.236 or 1122949.3.peg.880

Subsystem: Alanine and aspartate metabolism